AGORA2 Erysipelotrichaceae nov ERR1203963, a genome-scale metabolic model of Erysipelotrichaceae nov ERR1203963: subsystems with one or two reactions

Fatty acid oxidation
1. Acetyl Coenzyme A Acp Transacylase, EC 2.3.1.38
   acyl carrier protein + Acetyl-CoA ⇌ Acetyl-ACP + CoA  (cytosol)
   Genes: ERR1203963.contigs.RAST.CDS.1489 and ERR1203963.contigs.RAST.CDS.1484
2. Malonyl Coenzyme A-Acp Transacylase, EC 2.3.1.85
   acyl carrier protein + Malonyl-CoA ⇌ CoA + Malonyl-[acyl-carrier protein]  (cytosol)
   Genes: ERR1203963.contigs.RAST.CDS.1487

Glutathione metabolism
1. Alanyl Aminopeptidase (Cys-Gly), EC 3.4.11.1, 3.4.11.2, 3.4.11.23, 3.4.13.-, 3.4.13.18
   L-cysteinylglycine + H2O → L-cysteine + Glycine  (cytosol)
   Genes: (ERR1203963.contigs.RAST.CDS.1084 or ERR1203963.contigs.RAST.CDS.1196) or (ERR1203963.contigs.RAST.CDS.2345 or ERR1203963.contigs.RAST.CDS.2637) or ERR1203963.contigs.RAST.CDS.2699
2. Gamma-glutamyltransferase, EC 2.3.2.2
   L-cysteinylglycine + L-glutamate → Reduced glutathione + H2O  (cytosol)

Biotin metabolism
1. biotin-carboxyl-carrier-protein:carbon-dioxide ligase (ADP-forming)
   Holocarboxylase (biotin covalent bound to Lys residue of apoC) + ATP + Bicarbonate → ADP + Carboxybiotin-carboxyl-carrier protein + H+ + phosphate  (cytosol)
   Genes: unknown gene and ERR1203963.contigs.RAST.CDS.1481 and ERR1203963.contigs.RAST.CDS.1491 and ERR1203963.contigs.RAST.CDS.1480

Benzoate degradation
1. 4-carboxymuconolactone decarboxylase, EC 4.1.1.44
   2-Carboxy-2,5-dihydro-5-oxofuran-2-acetate + H+ → 5-Oxo-4,5-dihydrofuran-2-acetate + CO2  (cytosol)
   Genes: ERR1203963.contigs.RAST.CDS.348 or ERR1203963.contigs.RAST.CDS.1072

Heme synthesis
1. Coproporphyrinogen Oxidase (O2 Required), EC 1.3.3.3
   Coproporphyrinogen III + 2 H+ + O2 → 2 CO2 + 2 H2O + Protoporphyrinogen IX  (cytosol)
   Genes: ERR1203963.contigs.RAST.CDS.1639

Nucleotide sugar metabolism
1. Glucose-1-Phosphate Thymidylyltransferase, EC 2.7.7.24
   dTTP + D-Glucose 1-phosphate + H+ → dTDP-glucose(2-) + Diphosphate  (cytosol)
   Genes: ERR1203963.contigs.RAST.CDS.103
2. DTDPglucose 4, 6-Dehydratase, EC 4.2.1.46
   dTDP-glucose(2-) → dTDP-4-dehydro-6-deoxy-alpha-D-glucose(2-) + H2O  (cytosol)
   Genes: ERR1203963.contigs.RAST.CDS.105

tRNA Charging
1. Glutamyl-tRNA synthetase, EC 6.1.1.17
   ATP + L-glutamate + tRNA (Glu) → AMP + L-Glutamyl-tRNA(Glu) + Diphosphate  (cytosol)
   Genes: ERR1203963.contigs.RAST.CDS.1027

Miscellaneous
1. Carboxylic Acid Dissociation, EC 4.2.1.1
   CO2 + H2O ⇌ H+ + Bicarbonate  (cytosol)

Inositol phosphate metabolism
1. inositol 2 dehydrogenase, EC 1.1.1.18
   myo-inositol + NAD+ → 2-Inosose + H+ + NADH  (cytosol)
   Genes: ERR1203963.contigs.RAST.CDS.1502

Propanoate metabolism
1. 2-Oxobutanoate formate lyase, EC 2.3.1.54
   2-Oxobutanoate + CoA → Formate + Propanoyl-CoA  (cytosol)
   Genes: ERR1203963.contigs.RAST.CDS.851 or ERR1203963.contigs.RAST.CDS.1467 or ERR1203963.contigs.RAST.CDS.1901
2. Propionate kinase, EC 2.7.2.1
   ADP + Propanoyl phosphate ⇌ ATP + Propionate  (cytosol)
   Genes: ERR1203963.contigs.RAST.CDS.2374 or ERR1203963.contigs.RAST.CDS.1254

Butanoate metabolism
1. acetoacetyl-CoA reductase reversible
   Acetoacetyl-CoA + H+ + NADPH → (S)-3-hydroxybutanoyl-CoA(4-) + NADP+  (cytosol)
   Genes: ERR1203963.contigs.RAST.CDS.2151

Oxidative phosphorylation
1. Inorganic Diphosphatase, EC 3.6.1.1
   H2O + Diphosphate → H+ + 2 phosphate  (cytosol)
   Genes: ERR1203963.contigs.RAST.CDS.859 or ERR1203963.contigs.RAST.CDS.1818

Selenoamino acid metabolism
1. Selenophosphate Synthase, EC 2.7.9.3
   ATP + H2O + Selenide → AMP + phosphate + Selenophosphate  (cytosol)
   Genes: ERR1203963.contigs.RAST.CDS.2546

Lipopolysaccharide biosynthesis
1. dTDP-4-dehydrorhamnose reductase, reversible, EC 1.1.1.133
   dTDP-4-dehydro-6-deoxy-L-mannose(2-) + H+ + NADPH ⇌ dTDP-L-rhamnose + NADP+  (cytosol)
   Genes: ERR1203963.contigs.RAST.CDS.1119 or ERR1203963.contigs.RAST.CDS.423

ROS detoxification
1. hydrogen peroxide reductase (thioredoxin), EC 1.11.1.7
   Hydrogen peroxide + Reduced thioredoxin → 2 H2O + Oxidized thioredoxin  (cytosol)
   Genes: ERR1203963.contigs.RAST.CDS.2810

Sulfur metabolism
1. Thioredoxin reductase (EC 1.8.1.9)
   H+ + NADPH + Oxidized thioredoxin ⇌ NADP+ + Reduced thioredoxin  (cytosol)
   Genes: ERR1203963.contigs.RAST.CDS.180

Unassigned
1. ATP:(R)-Glycerate 3-Phosphotransferase Ec:2.7.1.31
   ATP + D-glycerate → 3-Phospho-D-glycerate + ADP + H+  (cytosol)
   Genes: ERR1203963.contigs.RAST.CDS.2854